One subsystem of AGORA2 Enterococcus casseliflavus ATCC 12755, a genome-scale metabolic model of Enterococcus casseliflavus ATCC 12755, version 2.01: 6 reactions and 1 gene.

1. Cobinamide adenyltransferase, EC 2.5.1.17
   ATP + Cobinamide + H+ <=> Adenosyl cobinamide + triphosphate(5-)  (cytosol)

2. Adenosyl cobinamide kinase, EC 2.7.1.156
   Adenosyl cobinamide + ATP => Adenosyl cobinamide phosphate + ADP + H+  (cytosol)
   Genes: g.3600.peg.1

3. Adenosyl cobinamide phosphate guanyltransferase, EC 2.7.1.156
   Adenosyl cobinamide phosphate + GTP + H+ => Adenosine-GDP-cobinamide + Diphosphate  (cytosol)

4. Adenosylcobalamin 5-phosphate synthase, EC 3.1.3.73
   Adenosine-GDP-cobinamide + N1-(alpha-D-ribosyl)-5,6-dimethylbenzimidazole => Adenosylcobalamin + GMP + H+  (cytosol)

5. Adenosyl cobinamide kinase (GTP), EC 2.7.1.156
   Adenosyl cobinamide + GTP => Adenosyl cobinamide phosphate + GDP + H+  (cytosol)
   Genes: g.3600.peg.1

6. alpha-ribazole 5-phosphate phosphatase, EC 3.1.3.-
   N1-(5-Phospho-alpha-D-ribosyl)-5,6-dimethylbenzimidazole + H2O => phosphate + N1-(alpha-D-ribosyl)-5,6-dimethylbenzimidazole  (cytosol)

Subsystem: Vitamin B12 metabolism